Path2Models BMID000000142535: Reactions with no subsystem (part 2 of 3)
Organism: Chlamydia trachomatis E/SW3
363 reactions and 149 genes.

122. MNXR20971_i, EC 1.3.1.10
   H(+) + a trans-Δ3-cis-Δ9-hexadecenoyl-[acp] + NADPH ⇌ NADP(+) + a palmitoleoyl-[acp]  (intracellular)

123. MNXR37888_i, EC 3.1.2.14
   H2O + a palmitoleoyl-[acp] ⇌ H(+) + holo-[acyl-carrier protein] + palmitoleate  (intracellular)

124. MNXR37315_i, EC 2.3.1.41
   a 3-oxo-cis-Δ7-tetradecenoyl-[acp] + CO(2) + holo-[acyl-carrier protein] ⇌ a cis-Δ5-dodecenoyl-[acp] + a malonyl-[acp]  (intracellular)

125. MNXR24132_i, EC 1.3.1.10
   H(+) + a trans-Δ3-cis-Δ5-dodecenoyl-[acp] + NADPH ⇌ a cis-Δ5-dodecenoyl-[acp] + NADP(+)  (intracellular)

126. MNXR64086_i, EC 1.1.1.100
   H(+) + a cis-delta17-3-oxo-C36:1-[acp] + NADPH ⇌ a cis-delta17-3-hydroxyC36:1-[acp] + NADP(+)  (intracellular)
   Genes: MetaCyc_GJU4_251_MONOMER

127. MNXR62733_i, EC 1.1.1.100
   H(+) + NADPH + 3-oxo-eicosatrienoyl-CoA ⇌ NADP(+) + 3-hydroxy-eicosatrienoyl-CoA  (intracellular)
   Genes: MetaCyc_GJU4_251_MONOMER

128. MNXR64075_i, EC 1.1.1.100
   H(+) + a cis,cis-delta11,23-3-oxo-C42:2-[acp] + NADPH ⇌ a cis,cis-delta11,23-3-hydroxyC42:2-[acp] + NADP(+)  (intracellular)
   Genes: MetaCyc_GJU4_251_MONOMER

129. MNXR64058_i, EC 1.1.1.100
   H(+) + a cis,cis-delta5,17-3-oxo-C36:2-[acp] + NADPH ⇌ a cis,cis-delta5,17-3-hydroxyC36:2[acp] + NADP(+)  (intracellular)
   Genes: MetaCyc_GJU4_251_MONOMER

130. MNXR64025_i, EC 1.1.1.100
   H(+) + a cis,cis-delta17,35-3-oxo-C54:2-[acp] + NADPH ⇌ a cis,cis-delta17,35-3-hydroxyC54:2-[acp] + NADP(+)  (intracellular)
   Genes: MetaCyc_GJU4_251_MONOMER

131. MNXR64037_i, EC 1.1.1.100
   H(+) + a cis,cis-delta9,21-3-oxo-C40:2-[acp] + NADPH ⇌ a cis,cis-delta9,21-3-hydroxyC40:2-[acp] + NADP(+)  (intracellular)
   Genes: MetaCyc_GJU4_251_MONOMER

132. MNXR64011_i, EC 1.1.1.100
   H(+) + a cis,cis-delta13,31-3-oxo-C50:2-[acp] + NADPH ⇌ a cis,cis-delta13,31-3-hydroxy C50:2-[acp] + NADP(+)  (intracellular)
   Genes: MetaCyc_GJU4_251_MONOMER

133. MNXR64052_i, EC 1.1.1.100
   H(+) + a cis-delta7-3-oxo-C26:1-[acp] + NADPH ⇌ a cis-delta7-3-hydroxyC26:1-[acp] + NADP(+)  (intracellular)
   Genes: MetaCyc_GJU4_251_MONOMER

134. MNXR64073_i, EC 1.1.1.100
   H(+) + a cis,cis-delta9,27-3-oxo-C46:2-[acp] + NADPH ⇌ a cis,cis-delta9,27-3-hydroxyC46:2-[acp] + NADP(+)  (intracellular)
   Genes: MetaCyc_GJU4_251_MONOMER

135. MNXR64065_i, EC 1.1.1.100
   H(+) + a cis,cis-delta15,27-3-oxo-C46:2-[acp] + NADPH ⇌ a cis,cis-delta15,27-3-hydroxyC46:2-[acp] + NADP(+)  (intracellular)
   Genes: MetaCyc_GJU4_251_MONOMER

136. MNXR64059_i, EC 1.1.1.100
   H(+) + a cis,cis-delta19,37-3-oxo-C56:2-[acp] + NADPH ⇌ a cis,cis-delta19,37-3-hydroxy-C56:2-[acp] + NADP(+)  (intracellular)
   Genes: MetaCyc_GJU4_251_MONOMER

137. MNXR64051_i, EC 1.1.1.100
   H(+) + a cis-delta15-3-oxo-C34:1-[acp] + NADPH ⇌ a cis-delta15-3-hydroxyC34:1-[acp] + NADP(+)  (intracellular)
   Genes: MetaCyc_GJU4_251_MONOMER

138. MNXR64039_i, EC 1.1.1.100
   H(+) + a cis-delta13-3-oxo-C32:1-[acp] + NADPH ⇌ a cis-delta13-3-hydroxyC32:1-[acp] + NADP(+)  (intracellular)
   Genes: MetaCyc_GJU4_251_MONOMER

139. MNXR23888_i, EC 1.1.1.100
   H(+) + a 3-oxo-petroslinoyl-[acp] + NADPH ⇌ a (R)-3-hydroxypetroselinoyl-[acp] + NADP(+)  (intracellular)
   Genes: MetaCyc_GJU4_251_MONOMER

140. MNXR23889_i, EC 4.2.1.-
   a petrosel-2-enoyl-[acp] + H2O ⇌ a (R)-3-hydroxypetroselinoyl-[acp]  (intracellular)

141. MNXR21506_i, EC 1.1.1.100
   H(+) + a 3-oxo-glutaryl-[acp] methyl ester + NADPH ⇌ a 3R-hydroxyglutaryl-[acp] methyl ester + NADP(+)  (intracellular)

142. MNXR21507_i, EC 4.2.1.59
   a 3R-hydroxyglutaryl-[acp] methyl ester ⇌ an enoylglutaryl-[acp] methyl ester + H2O  (intracellular)

143. MNXR23882_i, EC 1.1.1.100
   H(+) + NADPH + a 3-oxo-palmitoyl-[acp] ⇌ an (R)-3-hydroxypalmitoyl-[acp] + NADP(+)  (intracellular)
   Genes: MetaCyc_GJU4_251_MONOMER or MetaCyc_GJU4_863_MONOMER

144. MNXR20008_i, EC 4.2.1.59
   H2O + a trans hexadecenoyl-[acp] ⇌ an (R)-3-hydroxypalmitoyl-[acp]  (intracellular)
   Genes: MetaCyc_GJU4_863_MONOMER

145. MNXR23866_i, EC 1.3.1.39
   H(+) + NADPH + a trans hex-2-enoyl-[acp] ⇌ NADP(+) + a hexanoyl-[acp]  (intracellular)
   Genes: MetaCyc_GJU4_863_MONOMER

146. MNXR63793_i, EC 2.3.1.41
   H(+) + a hexanoyl-[acp] + malonyl-CoA ⇌ CoA + CO(2) + a 3-oxo-octanoyl-[acp]  (intracellular)
   Genes: MetaCyc_GJU4_863_MONOMER

147. MNXR23868_i, EC 1.1.1.100
   H(+) + NADPH + a 3-oxo-octanoyl-[acp] ⇌ a (R)-3-hydroxyoctanoyl-[acp] + NADP(+)  (intracellular)
   Genes: MetaCyc_GJU4_251_MONOMER or MetaCyc_GJU4_863_MONOMER

148. MNXR20007_i, EC 4.2.1.59
   H2O + a trans oct-2-enoyl-[acp] ⇌ a (R)-3-hydroxyoctanoyl-[acp]  (intracellular)
   Genes: MetaCyc_GJU4_863_MONOMER

149. MNXR23876_i, EC 1.3.1.39
   H(+) + NADPH + a trans dodec-2-enoyl-[acp] ⇌ NADP(+) + a dodecanoyl-[acp]  (intracellular)

150. MNXR63796_i, EC 2.3.1.41
   H(+) + a dodecanoyl-[acp] + malonyl-CoA ⇌ CoA + CO(2) + a 3-oxo-myristoyl-[acp]  (intracellular)
   Genes: MetaCyc_GJU4_863_MONOMER

151. MNXR63792_i, EC 2.3.1.41
   H(+) + a butyryl-[acp] + malonyl-CoA ⇌ CoA + CO(2) + a 3-oxo-hexanoyl-[acp]  (intracellular)
   Genes: MetaCyc_GJU4_863_MONOMER

152. MNXR23864_i, EC 1.1.1.100
   H(+) + NADPH + a 3-oxo-hexanoyl-[acp] ⇌ an (R)-3-hydroxyhexanoyl-[acp] + NADP(+)  (intracellular)
   Genes: MetaCyc_GJU4_251_MONOMER or MetaCyc_GJU4_863_MONOMER

153. MNXR23865_i, EC 4.2.1.59
   H2O + a trans hex-2-enoyl-[acp] ⇌ an (R)-3-hydroxyhexanoyl-[acp]  (intracellular)

154. MNXR62742_i, EC 1.1.1.100
   H(+) + NADPH + a 3-oxo-docosapentaenoyl [acp] ⇌ NADP(+) + 3R-hydroxy-docosapentaenoyl [acp]  (intracellular)
   Genes: MetaCyc_GJU4_251_MONOMER or MetaCyc_GJU4_863_MONOMER

155. MNXR23883_i, EC 1.3.1.39
   H(+) + NADPH + a trans hexadecenoyl-[acp] ⇌ a palmitoyl-[acp] + NADP(+)  (intracellular)

156. RXN3O-1803
   a palmitoyl-[acp] + a malonyl-[acp] ⇌ a 3-oxo-stearoyl-[acp] + CO(2) + holo-[acyl-carrier protein]  (intracellular)

157. MNXR36778_i, EC 2.3.1.179
   a 3-oxo-cis-vaccenoyl-[acp] + CO(2) + holo-[acyl-carrier protein] ⇌ a palmitoleoyl-[acp] + a malonyl-[acp]  (intracellular)

158. MNXR24531_i, EC 2.3.1.41
   CoA + CO(2) + a 3-oxo-behenoyl-[acp] ⇌ icosanoyl-CoA(4-) + a malonyl-[acp]  (intracellular)
   Genes: MetaCyc_GJU4_253_MONOMER or MetaCyc_GJU4_819_MONOMER

159. MNXR37885_i, EC 2.3.1.41
   CO(2) + a 3-oxo-palmitoyl-[acp] + holo-[acyl-carrier protein] ⇌ a myristoyl-[acp] + a malonyl-[acp]  (intracellular)

160. MNXR23880_i, EC 1.3.1.39
   H(+) + NADPH + a trans tetradec-2-enoyl-[acp] ⇌ NADP(+) + a myristoyl-[acp]  (intracellular)

161. MNXR63797_i, EC 2.3.1.41
   H(+) + a myristoyl-[acp] + malonyl-CoA ⇌ CoA + CO(2) + a 3-oxo-palmitoyl-[acp]  (intracellular)
   Genes: MetaCyc_GJU4_863_MONOMER

162. MNXR63794_i, EC 2.3.1.41
   H(+) + an octanoyl-[acp] + malonyl-CoA ⇌ CoA + CO(2) + a 3-oxo-decanoyl-[acp]  (intracellular)
   Genes: MetaCyc_GJU4_863_MONOMER

163. MNXR23871_i, EC 1.1.1.100
   H(+) + NADPH + a 3-oxo-decanoyl-[acp] ⇌ NADP(+) + an (R)-3-hydroxydecanoyl-[acp]  (intracellular)
   Genes: MetaCyc_GJU4_251_MONOMER or MetaCyc_GJU4_863_MONOMER

164. MNXR20342_i, EC 4.2.1.59
   H2O + a trans-Δ2-decenoyl-[acp] ⇌ an (R)-3-hydroxydecanoyl-[acp]  (intracellular)
   Genes: MetaCyc_GJU4_863_MONOMER

165. MNXR23861_i, EC 1.1.1.100
   H(+) + NADPH + an acetoacetyl-[acp] ⇌ NADP(+) + a (R)-3-hydroxybutanoyl-[acp]  (intracellular)
   Genes: MetaCyc_GJU4_251_MONOMER or MetaCyc_GJU4_863_MONOMER

166. MNXR20006_i, EC 4.2.1.59
   H2O + a crotonyl-[acp] ⇌ a (R)-3-hydroxybutanoyl-[acp]  (intracellular)

167. MNXR23862_i, EC 1.3.1.39
   H(+) + NADPH + a crotonyl-[acp] ⇌ NADP(+) + a butyryl-[acp]  (intracellular)
   Genes: MetaCyc_GJU4_863_MONOMER

168. MNXR37880_i, EC 2.3.1.41
   CO(2) + a 3-oxo-hexanoyl-[acp] + holo-[acyl-carrier protein] ⇌ a butyryl-[acp] + a malonyl-[acp]  (intracellular)

169. MNXR23948_i, EC 1.3.1.9
   H(+) + NADH(2-) + a crotonyl-[acp] ⇌ a butyryl-[acp] + NAD(+)  (intracellular)

170. Dihydrolipoamide:NAD+ oxidoreductase, EC 1.8.1.4
   H(+) + NADH(2-) + lipoamide ⇌ (R)-dihydrolipoamide + NAD(+)  (intracellular)
   Genes: MetaCyc_GJU4_588_MONOMER

171. MNXR20330_i, EC 1.3.1.9
   H(+) + NADH(2-) + a trans-2-enoyl-[acyl-carrier protein] ⇌ a 2,3,4-saturated fatty acyl-[acp] + NAD(+)  (intracellular)

172. MNXR23954_i, EC 1.3.1.9
   H(+) + NADH(2-) + a trans hexadecenoyl-[acp] ⇌ a palmitoyl-[acp] + NAD(+)  (intracellular)

173. MNXR37887_i, EC 3.1.2.14
   H2O + a palmitoyl-[acp] ⇌ H(+) + palmitate + holo-[acyl-carrier protein]  (intracellular)

174. MNXR63989_i, EC 2.3.1.181
   an octanoyl-[acp] + lipoylprotein ⇌ a [lipoyl-carrier protein] N6-octanoyl-L-lysine + holo-[acyl-carrier protein]  (intracellular)

175. MNXR63877_i
   ATP + octanoate + lipoylprotein ⇌ diphosphate(3-) + AMP + a [lipoyl-carrier protein] N6-octanoyl-L-lysine  (intracellular)

176. MNXR63990_i, EC 2.8.1.8
   2 5'-deoxyadenosine + 2 L-methionine zwitterion + a [lipoyl-carrier protein] N6-lipoyl-L-lysine ⇌ 2 S-adenosyl-L-methionine + a [lipoyl-carrier protein] N6-octanoyl-L-lysine + 2 hydrogen sulfide  (intracellular)
   Genes: MetaCyc_GJU4_589_MONOMER

177. MNXR24845_i, EC 2.1.1.33
   S-adenosyl-L-homocysteine + N7-methylguanine46 in tRNA ⇌ guanine46 in tRNA + S-adenosyl-L-methionine  (intracellular)
   Genes: MetaCyc_GJU4_882_MONOMER

178. MNXR57541_i, EC 2.1.1.221
   H(+) + S-adenosyl-L-homocysteine + N1-methylguanine9 in tRNA ⇌ guanine9 in tRNA + S-adenosyl-L-methionine  (intracellular)
   Genes: MetaCyc_GJU4_28_MONOMER

179. MNXR57540_i, EC 2.1.1.228
   H(+) + S-adenosyl-L-homocysteine + N1-methylguanine37 in tRNA ⇌ guanine37 in tRNA + S-adenosyl-L-methionine  (intracellular)
   Genes: MetaCyc_GJU4_28_MONOMER

180. MNXR1632_i, EC 2.1.1.64
   H(+) + S-adenosyl-L-homocysteine + ubiquinol-8 ⇌ S-adenosyl-L-methionine + 3-demethylubiquinol-8  (intracellular)

181. MNXR63932_i, EC 2.7.7.41
   H(+) + a 1,2-diacylglycerol-3-phosphate + CTP(3-) ⇌ diphosphate(3-) + a CDP-2,3,4-saturated-diacylglycerol  (intracellular)
   Genes: MetaCyc_GJU4_478_MONOMER

182. MNXR63196_i, EC 6.3.4.19
   2 H(+) + diphosphate(3-) + AMP + a [tRNAIle2]-2-lysidine34 ⇌ a [tRNAIle2]-cytidine34 + ATP + L-lysinium(1+)  (intracellular)
   Genes: MetaCyc_GJU4_895_MONOMER

183. MNXR63715_i, EC 2.5.1.39
   4-hydroxybenzoate + all-trans-Heptaprenyl diphosphate ⇌ diphosphate(3-) + 3-heptaprenyl-4-hydroxybenzoate  (intracellular)
   Genes: MetaCyc_GJU4_230_MONOMER

184. MNXR56197_i, EC 2.5.1.39
   H(+) + diphosphate(3-) + 3-decaprenyl-4-hydroxybenzoate ⇌ 4-hydroxybenzoate + all-trans-decaprenyl diphosphate  (intracellular)
   Genes: MetaCyc_GJU4_230_MONOMER

185. MNXR21421_i, EC 2.5.1.39
   4-hydroxybenzoate + a polyisoprenyl diphosphate ⇌ diphosphate(3-) + a 4-hydroxy-3-polyprenylbenzoate  (intracellular)
   Genes: MetaCyc_GJU4_230_MONOMER

186. diphosphate phosphohydrolase, EC 3.6.1.1
   H(+) + 2 phosphate ⇌ diphosphate(3-) + H2O  (intracellular)
   Genes: MetaCyc_GJU4_821_MONOMER

187. MNXR63935_i, EC 2.5.1.75
   Dimethylallyl diphosphate + polynucleotide ⇌ diphosphate(3-) + a tRNA containing N6-dimethylallyladenosine  (intracellular)
   Genes: MetaCyc_GJU4_815_MONOMER

188. MNXR62071_i, EC 2.7.7.19
   ATP + messenger RNA ⇌ diphosphate(3-) + messenger RNA  (intracellular)
   Genes: MetaCyc_GJU4_432_MONOMER or MetaCyc_GJU4_744_MONOMER

189. Deoxynucleoside triphosphate:DNA deoxynucleotidyltransferase, EC 2.7.7.31, 2.7.7.49, 2.7.7.7
   2'-deoxyribonucleoside triphosphate + DNA ⇌ diphosphate(3-) + DNA  (intracellular)
   Genes: MetaCyc_GJU4_79_MONOMER or MetaCyc_GJU4_275_MONOMER or MetaCyc_GJU4_523_MONOMER or MetaCyc_GJU4_567_MONOMER or MetaCyc_GJU4_576_MONOMER

190. MNXR61655_i, EC 3.1.26.4
   H2O + a RNA-DNA hybrid ⇌ DNA + a nucleoside monophosphate  (intracellular)
   Genes: MetaCyc_GJU4_30_MONOMER

191. MNXR37944_i, EC 3.1.13.1
   a tRNA precursor with a 5' extension and a long 3' trailer ⇌ a tRNA precursor with a 5' extension + a nucleoside monophosphate  (intracellular)
   Genes: MetaCyc_GJU4_419_MONOMER

192. MNXR37999_i, EC 2.7.7.56
   ribonucleoside diphosphate + a tRNA precursor with a 5' extension ⇌ a tRNA precursor with a 5' extension and a short 3' extension + phosphate  (intracellular)
   Genes: MetaCyc_GJU4_897_MONOMER

193. MNXR37998_i, EC 3.1.13.1
   a tRNA precursor with a 5' extension and a long 3' trailer ⇌ a tRNA precursor with a 5' extension and a short 3' extension + a nucleoside monophosphate  (intracellular)
   Genes: MetaCyc_GJU4_366_MONOMER or MetaCyc_GJU4_419_MONOMER

194. MNXR38001_i, EC 3.1.13.5
   a tRNA precursor with a 5' extension and a short 3' extension ⇌ a tRNA precursor with a 5' extension + a nucleoside monophosphate  (intracellular)

195. MNXR24308_i, EC 3.1.26.5
   a tRNA precursor with a 5' extension ⇌ a single-stranded RNA + an uncharged tRNA  (intracellular)
   Genes: MetaCyc_GJU4_366_MONOMER

196. MNXR19663_i, EC 3.1.26.3
   RNase III mRNA processing substrate ⇌ RNase III processing product mRNA + 2 a single-stranded RNA  (intracellular)
   Genes: MetaCyc_GJU4_311_MONOMER or MetaCyc_GJU4_366_MONOMER

197. MNXR24321_i, EC 3.1.26.12
   RNase E mRNA processing substrate ⇌ RNase E processing product mRNA + a single-stranded RNA  (intracellular)
   Genes: MetaCyc_GJU4_366_MONOMER or MetaCyc_GJU4_859_MONOMER

198. MNXR19661_i, EC 3.1.26.12
   RNase E degradation substrate mRNA ⇌ a single-stranded RNA  (intracellular)
   Genes: MetaCyc_GJU4_366_MONOMER or MetaCyc_GJU4_859_MONOMER

199. MNXR24322_i, EC 3.1.26.12
   5S rRNA + 2 a single-stranded RNA ⇌ 9S rRNA  (intracellular)
   Genes: MetaCyc_GJU4_366_MONOMER or MetaCyc_GJU4_859_MONOMER

200. MNXR24323_i, EC 3.1.26.12
   RNase G degradation substrate mRNA ⇌ 2 a single-stranded RNA  (intracellular)
   Genes: MetaCyc_GJU4_366_MONOMER or MetaCyc_GJU4_859_MONOMER

201. MNXR19665_i, EC 3.1.26.5
   a tRNA precursor with a 5' extension and a short 3' extension ⇌ a single-stranded RNA + a tRNA precursor with a short 3' extension  (intracellular)
   Genes: MetaCyc_GJU4_366_MONOMER or MetaCyc_GJU4_833_MONOMER or MetaCyc_GJU4_834_MONOMER

202. MNXR38002_i, EC 3.1.13.5
   a tRNA precursor with a short 3' extension ⇌ an uncharged tRNA + a nucleoside monophosphate  (intracellular)

203. MNXR38000_i, EC 2.7.7.56
   ribonucleoside diphosphate + an uncharged tRNA ⇌ a tRNA precursor with a short 3' extension + phosphate  (intracellular)
   Genes: MetaCyc_GJU4_897_MONOMER

204. MNXR38004_i, EC 3.1.13.1
   a nucleoside monophosphate ⇌ mutated tRNA  (intracellular)
   Genes: MetaCyc_GJU4_419_MONOMER

205. MNXR36848_i, EC 3.1.13.1
   a nucleoside monophosphate ⇌ RNase II degradation substrate mRNA  (intracellular)
   Genes: MetaCyc_GJU4_366_MONOMER or MetaCyc_GJU4_419_MONOMER

206. MNXR61637_i, EC 3.1.11.6
   H2O + single-stranded DNA ⇌ a single-stranded oligodeoxyribonucleotide + a nucleoside monophosphate  (intracellular)
   Genes: MetaCyc_GJU4_347_MONOMER or MetaCyc_GJU4_348_MONOMER

207. 5'-ribonucleotide phosphohydrolase, EC 3.1.3.31, 3.1.3.5
   H2O + a nucleoside monophosphate ⇌ ribonucleoside + phosphate  (intracellular)
   Genes: MetaCyc_GJU4_229_MONOMER

208. MNXR24313_i, EC 3.1.26.12
   a polycistronic tRNA precursor ⇌ a tRNA precursor with a 5' extension and a short 3' extension + a polycistronic tRNA precursor  (intracellular)
   Genes: MetaCyc_GJU4_366_MONOMER or MetaCyc_GJU4_859_MONOMER

209. MNXR24306_i, EC 3.1.26.12
   a polycistronic tRNA precursor ⇌ a polycistronic tRNA precursor + a tRNA precursor with a 5' extension and a long 3' trailer  (intracellular)
   Genes: MetaCyc_GJU4_366_MONOMER or MetaCyc_GJU4_859_MONOMER

210. MNXR14612_i, EC 2.7.7.48, 2.7.7.6
   diphosphate(3-) + RNA ⇌ RNA + ribonucleoside triphosphate  (intracellular)
   Genes: MetaCyc_GJU4_329_MONOMER or MetaCyc_GJU4_538_MONOMER

211. MNXR61660_i, EC 3.1.27.1, 3.1.27.5
   RNA + H2O ⇌ a 3' phosphooligonucleotide + nucleoside 3'-phosphate  (intracellular)
   Genes: MetaCyc_GJU4_366_MONOMER

212. MNXR17217_i, EC 2.7.7.56, 2.7.7.8
   RNA + ribonucleoside diphosphate ⇌ RNA + phosphate  (intracellular)
   Genes: MetaCyc_GJU4_897_MONOMER

213. ATP:nucleoside-diphosphate phosphotransferase, EC 2.7.4.6
   H(+) + ATP + ribonucleoside diphosphate ⇌ ribonucleoside triphosphate + ADP  (intracellular)
   Genes: MetaCyc_GJU4_531_MONOMER

214. MNXR24114_i, EC 2.7.7.63
   H(+) + an apo glycine-cleavage complex H protein + lipoate + ATP ⇌ diphosphate(3-) + AMP + a [glycine-cleavage complex H protein] N6-lipoyl-L-lysine  (intracellular)
   Genes: MetaCyc_GJU4_299_MONOMER or MetaCyc_GJU4_530_MONOMER

215. MNXR62758_i, EC 2.7.7.63
   AMP + a [glycine-cleavage complex H protein] N6-lipoyl-L-lysine ⇌ an apo glycine-cleavage complex H protein + lipoyl-AMP(1-)  (intracellular)
   Genes: MetaCyc_GJU4_299_MONOMER or MetaCyc_GJU4_530_MONOMER

216. MNXR63595_i, EC 2.7.7.63
   AMP + a [lipoyl-carrier protein] N6-lipoyl-L-lysine ⇌ lipoyl-AMP(1-) + lipoylprotein  (intracellular)
   Genes: MetaCyc_GJU4_299_MONOMER or MetaCyc_GJU4_530_MONOMER

217. MNXR62751_i, EC 3.5.1.-
   H2O + a [lipoyl-carrier protein] N6-lipoyl-L-lysine ⇌ lipoate + lipoylprotein  (intracellular)

218. MNXR62752_i, EC 2.3.1.200
   a [lipoyl-carrier protein] N6-lipoyl-L-lysine + glycine cleavage system lipoyl carrier ⇌ a [glycine-cleavage complex H protein] N6-lipoyl-L-lysine + lipoylprotein  (intracellular)

219. MNXR24017_i, EC 2.7.7.73
   diphosphate(3-) + a carboxy-adenylated-[ThiS sulfur-carrier protein] ⇌ a ThiS sulfur-carrier protein + ATP  (intracellular)

220. MNXR24802_i, EC 2.8.1.10
   2-iminoacetate + 1-deoxy-D-xylulose 5-phosphate(2-) + a thiocarboxy-adenylated-[ThiS-Protein] ⇌ a ThiS sulfur-carrier protein + 2 H2O + (R,Z)- 2-(2-carboxy-4-methylthiazol-5(2H)-ylidene)ethyl phosphate  (intracellular)

221. MNXR20176_i, EC 6.3.4.15
   a biotinylated [BCCP monomer] + diphosphate(3-) + AMP ⇌ a [biotin-carboxyl-carrier protein monomer] + ATP + biotin  (intracellular)

222. MNXR37883_i, EC 2.3.1.41
   CO(2) + a 3-oxo-dodecanoyl-[acp] + holo-[acyl-carrier protein] ⇌ a decanoyl-[acp] + a malonyl-[acp]  (intracellular)

223. MNXR23872_i, EC 1.3.1.39
   H(+) + NADPH + a trans-Δ2-decenoyl-[acp] ⇌ NADP(+) + a decanoyl-[acp]  (intracellular)

224. MNXR23951_i, EC 1.3.1.9
   H(+) + NADH(2-) + a trans-Δ2-decenoyl-[acp] ⇌ a decanoyl-[acp] + NAD(+)  (intracellular)

225. MNXR23953_i, EC 1.3.1.9
   H(+) + NADH(2-) + a trans tetradec-2-enoyl-[acp] ⇌ a myristoyl-[acp] + NAD(+)  (intracellular)

226. MNXR23952_i, EC 1.3.1.9
   H(+) + NADH(2-) + a trans dodec-2-enoyl-[acp] ⇌ a dodecanoyl-[acp] + NAD(+)  (intracellular)

227. MNXR23950_i, EC 1.3.1.9
   H(+) + NADH(2-) + a trans oct-2-enoyl-[acp] ⇌ an octanoyl-[acp] + NAD(+)  (intracellular)

228. MNXR23869_i, EC 1.3.1.39
   H(+) + NADPH + a trans oct-2-enoyl-[acp] ⇌ NADP(+) + an octanoyl-[acp]  (intracellular)

229. MNXR37882_i, EC 2.3.1.41
   CO(2) + a 3-oxo-decanoyl-[acp] + holo-[acyl-carrier protein] ⇌ an octanoyl-[acp] + a malonyl-[acp]  (intracellular)

230. MNXR37881_i, EC 2.3.1.41
   CO(2) + a 3-oxo-octanoyl-[acp] + holo-[acyl-carrier protein] ⇌ a malonyl-[acp] + a hexanoyl-[acp]  (intracellular)

231. MNXR23949_i, EC 1.3.1.9
   H(+) + NADH(2-) + a trans hex-2-enoyl-[acp] ⇌ a hexanoyl-[acp] + NAD(+)  (intracellular)

232. MNXR22917_i, EC 1.8.1.4
   H(+) + NADH(2-) + a [2-oxoglutarate dehydrogenase E2 protein] N6-lipoyl-L-lysine ⇌ a [2-oxoglutarate dehydrogenase E2 protein] N6-dihydrolipoyl-L-lysine + NAD(+)  (intracellular)
   Genes: MetaCyc_GJU4_57_MONOMER or MetaCyc_GJU4_588_MONOMER

233. MNXR22918_i, EC 1.8.1.4
   H(+) + NADH(2-) + an [apo BCAA dehydrogenase E2 protein] N6-lipoyl-L-lysine ⇌ an [apo BCAA dehydrogenase E2 protein] N6-dihydrolipoyl-L-lysine + NAD(+)  (intracellular)
   Genes: MetaCyc_GJU4_360_MONOMER or MetaCyc_GJU4_588_MONOMER

234. MNXR61473_i, EC 1.8.1.4
   H(+) + NADH(2-) + a [lipoyl-carrier protein] N6-lipoyl-L-lysine ⇌ a [lipoyl-carrier protein] N6-dihydrolipoyl-L-lysine + NAD(+)  (intracellular)
   Genes: MetaCyc_GJU4_588_MONOMER

235. 3-methyl-2-oxobutanoate:NAD+ oxidoreductase (CoA-mehtylpropanoylating), EC 1.2.1.25
   CoA + 3-methyl-2-oxobutanoate + NAD(+) ⇌ NADH(2-) + CO(2) + isobutyryl-CoA  (intracellular)
   Genes: MetaCyc_GJU4_360_MONOMER

236. MNXR22349_i
   NADH(2-) + H2O ⇌ (6R)-6beta-hydroxy-1,4,5,6-tetrahydronicotinamide adenine dinucleotide  (intracellular)

237. MNXR22348_i
   NADH(2-) + H2O ⇌ (6S)-6beta-hydroxy-1,4,5,6-tetrahydronicotinamide adenine dinucleotide  (intracellular)

238. MNXR19616_i, EC 1.1.1.100
   H(+) + NADPH + a 3-oxoacyl-[acp] ⇌ NADP(+) + a (3R)-3-hydroxyacyl-[acyl-carrier protein]  (intracellular)
   Genes: MetaCyc_GJU4_251_MONOMER or MetaCyc_GJU4_863_MONOMER

239. MNXR19611_i, EC 4.2.1.59
   H2O + a trans-2-enoyl-[acyl-carrier protein] ⇌ a (3R)-3-hydroxyacyl-[acyl-carrier protein]  (intracellular)
   Genes: MetaCyc_GJU4_863_MONOMER

240. RXN3O-5293
   a stearoyl-[acp] + NADP(+) ⇌ a trans-octadec-2-enoyl-[acp] + NADPH + H(+)  (intracellular)

241. MNXR63906_i, EC 1.10.3.-
   4 H(+) + 2 H2O + 2 L-glutamine residue ⇌ 4 H(+) + 2 an ubiquinol + dioxygen  (intracellular)
   Genes: MetaCyc_GJU4_14_MONOMER or MetaCyc_GJU4_15_MONOMER

242. MNXR62587_i, EC 1.10.3.10, 1.10.3.11
   5 H(+) + 2 H2O + 2 L-glutamine residue ⇌ 5 H(+) + 2 an ubiquinol + dioxygen  (intracellular)
   Genes: MetaCyc_GJU4_14_MONOMER or MetaCyc_GJU4_15_MONOMER

243. MNXR64189_i, EC 1.3.5.1
   succinate(2-) + L-glutamine residue ⇌ an ubiquinol + fumarate(2-)  (intracellular)
   Genes: MetaCyc_GJU4_622_MONOMER

244. MNXR52112_i, EC 1.3.5.4
   succinate(2-) + a menaquinone ⇌ a menaquinol + fumarate(2-)  (intracellular)
   Genes: MetaCyc_GJU4_622_MONOMER

245. MNXR63934_i, EC 1.3.5.3
   protoporphyrinogen(2-) + 3 a menaquinone ⇌ 3 a menaquinol + Protoporphyrin  (intracellular)

246. Itaconate:CoA ligase (GDP-forming), EC 6.2.1.4
   H(+) + CoA + itaconate(2-) + GTP ⇌ itaconyl-CoA(5-) + GDP(2-) + phosphate  (intracellular)
   Genes: MetaCyc_GJU4_874_MONOMER or MetaCyc_GJU4_875_MONOMER

247. MNXR63988_i, EC 1.17.4.-
   H2O + dGDP + an oxidized NrdH glutaredoxin-like protein ⇌ GDP(2-) + a reduced NrdH glutaredoxin-like protein  (intracellular)

248. MNXR63987_i, EC 1.17.4.-
   H2O + dADP + an oxidized NrdH glutaredoxin-like protein ⇌ ADP + a reduced NrdH glutaredoxin-like protein  (intracellular)

249. MNXR24226_i
   H(+) + NH4(+) ⇌ NH4(+)  (intracellular)

250. MNXR62931_i, EC 1.4.3.19
   H(+) + 2-iminoacetate + H2O ⇌ NH4(+) + glyoxylate  (intracellular)

251. MNXR37222_i, EC 2.5.1.61
   4 H(+) + H2O + 4 porphobilinogen(1-) ⇌ 4 H(+) + 4 NH4(+) + hydroxymethylbilane  (intracellular)
   Genes: MetaCyc_GJU4_313_MONOMER

252. MNXR61613_i, EC 2.7.3.9
   pyruvate + 3'-phospho-L-histidine ⇌ a [protein]-L-histidine + phosphoenolpyruvate  (intracellular)
   Genes: MetaCyc_GJU4_355_MONOMER

253. MNXR37313_i
   beta-D-glucose 1-phosphate(2-) ⇌ alpha-D-glucose 1-phosphate(2-)  (intracellular)

254. MNXR63885_i, EC 2.4.1.1
   phosphate + alpha-D-glucose ⇌ alpha-D-glucose 1-phosphate(2-) + alpha-D-glucose  (intracellular)
   Genes: MetaCyc_GJU4_262_MONOMER